SRR9205688.asm1 (Gibbons-Lab/2021_microbiome_course_data): Inorganic Ion Transport and Metabolism
Organism: an organism or community that the file does not name
51 reactions and 35 genes.
The model file names no subsystems; reactions are grouped by the subsystem or pathway that their identifiers have in BiGG, VMH, KEGG or MetaCyc, so a group may be only a fragment of its pathway.

1. Calcium / sodium antiporter (1:1) (CAt6pp)
   Calcium [cytosol] + Sodium [periplasm] ⇌ Calcium [periplasm] + Sodium [cytosol]
   Genes: k141_37_168
   Rhea 29255, 29256; MetaNetX MNXR96460

2. Iron (II) transport via ABC system (periplasm) (FE2abcpp)
   ATP [cytosol] + Fe2+ [periplasm] + H2O [cytosol] → ADP [cytosol] + Fe2+ [cytosol] + H+ [cytosol] + Phosphate [cytosol]
   Genes: k141_59_44 or (k141_23_354 and k141_24_142)
   MetaNetX MNXR99504

3. Ferroxidase (FEROc), EC 1.16.3.1
   4 Fe2+ + 4 H+ + O2 → 4 Iron (Fe3+) + 2 H2O  (cytosol)
   Genes: k141_23_119
   Rhea 11148, 11149; KEGG R00078; MetaNetX MNXR99561

4. Iron (II) transport in via proton symport (periplasm) (FE2t2pp)
   Fe2+ [periplasm] + H+ [periplasm] → Fe2+ [cytosol] + H+ [cytosol]
   Genes: k141_26_2
   Rhea 29579, 29580; MetaNetX MNXR99501

5. Iron (+2) transport in via permease (no H+) (FE2tpp)
   Fe2+ [periplasm] → Fe2+ [cytosol]
   Genes: k141_37_169
   Rhea 28486, 28487; MetaNetX MNXR99505

6. Iron transport from ferric-dicitrate via ABC system (periplasm) (FE3DCITabcpp)
   ATP [cytosol] + Fe(III)dicitrate [periplasm] + H2O [cytosol] → ADP [cytosol] + 2 Citrate [cytosol] + Iron (Fe3+) [cytosol] + H+ [cytosol] + Phosphate [cytosol]
   Genes: k141_46_5 or (k141_23_354 and k141_23_355)
   MetaNetX MNXR99508

7. Fe-enterobactin transport via ABC system (periplasm) (FEENTERabcpp), EC 3.6.3.34
   ATP [cytosol] + Fe-enterobactin [periplasm] + H2O [cytosol] → ADP [cytosol] + Fe-enterobactin [cytosol] + H+ [cytosol] + Phosphate [cytosol]
   Genes: k141_23_354 and k141_23_355
   MetaNetX MNXR99546

8. Fe-enterobactin reduction (Fe(III)-unloading) (FEENTERR2)
   2 Fe-enterobactin + Reduced FMN → 2 Enterochelin + 2 Fe2+ + FMN C17H19N4O9P + 2 H+  (cytosol)
   MetaNetX MNXR99544

9. Enterochelin transport (secretion periplasm) (FEENTERtex)
   Enterochelin [periplasm] + H+ [periplasm] → Enterochelin [extracellular space] + H+ [cytosol]
   MetaNetX MNXR99548

10. Ferroxidase (FEROpp), EC 1.16.3.1
   4 Fe2+ + 4 H+ + O2 → 4 Iron (Fe3+) + 2 H2O  (periplasm)
   Rhea 11148, 11149; KEGG R00078; MetaNetX MNXR99561

11. Iron (III) transport via ABC system (periplasm to cytoplasm) (FE3abcpp), EC 3.6.3.30
   ATP [cytosol] + Iron (Fe3+) [periplasm] + H2O [cytosol] → ADP [cytosol] + Iron (Fe3+) [cytosol] + H+ [cytosol] + Phosphate [cytosol]
   Genes: k141_24_46 or (k141_24_46 and k141_46_5)
   Rhea 12332, 12333; MetaNetX MNXR99525

12. Mercury (Hg+2) ABC transporter (periplasm) (HG2abcpp)
   ATP [cytosol] + H2O [cytosol] + Mercury charged 2 [cytosol] → ADP [cytosol] + H+ [cytosol] + Mercury charged 2 [periplasm] + Phosphate [cytosol]
   Genes: k141_23_198 or k141_23_93
   MetaNetX MNXR100623

13. Magnesium (+2) transport in via diffusion (MG2tpp)
   Magnesium [periplasm] → Magnesium [cytosol]
   Genes: k141_58_105
   Rhea 29827, 29828; MetaNetX MNXR101507

14. Magnesium (Mg+2) ABC transporter (ubtake, periplasm) (MG2uabcpp), EC 3.6.3.2
   ATP [cytosol] + H2O [cytosol] + Magnesium [periplasm] → ADP [cytosol] + H+ [cytosol] + Magnesium [cytosol] + Phosphate [cytosol]
   Genes: k141_25_86 or k141_37_12
   Rhea 10260, 10261; MetaNetX MNXR101505

15. Nitrious oxide transport (diffusion) (N2Otpp)
   Nitrous oxide [periplasm] ⇌ Nitrous oxide [cytosol]
   Genes: none (spontaneous)
   MetaNetX MNXR101797

16. Sodium proton antiporter (H:NA is 2) (periplasm) (NAt3_2pp)
   2 H+ [periplasm] + Sodium [cytosol] → 2 H+ [cytosol] + Sodium [periplasm]
   Genes: k141_37_46
   Rhea 29251, 29252; MetaNetX MNXR101915

17. Sodium transport out via proton antiport (cytoplasm to periplasm) (NAt3pp)
   H+ [periplasm] + Sodium [cytosol] → H+ [cytosol] + Sodium [periplasm]
   Genes: k141_37_83 or k141_66_19
   Rhea 29419, 29420; MetaNetX MNXR101803

18. Ammonia reversible transport (periplasm) (NH4tpp)
   Ammonium [periplasm] ⇌ Ammonium [cytosol]
   Genes: none (spontaneous)
   Rhea 28747, 28748; MetaNetX MNXR101950

19. NO transport (diffusion) (NOtpp)
   Nitric oxide [periplasm] ⇌ Nitric oxide [cytosol]
   Genes: none (spontaneous)
   MetaNetX MNXR101998

20. O2 transport via diffusion (periplasm) (O2tpp)
   O2 [periplasm] ⇌ O2 [cytosol]
   Genes: none (spontaneous)
   MetaNetX MNXR102090

21. Salmochelin S4 Fe III transport via ABC system periplasm (SALCHS4FEabcpp)
   ATP [cytosol] + H2O [cytosol] + Salmochelin-S4-Fe-III [periplasm] → ADP [cytosol] + H+ [cytosol] + Phosphate [cytosol] + Salmochelin-S4-Fe-III [cytosol]
   Genes: k141_23_354 and k141_23_355
   MetaNetX MNXR104256

22. Salmochelin S4 Fe III reduction Fe III unloading (SALCHS4FER2)
   Reduced FMN + 2 Salmochelin-S4-Fe-III → 2 Fe2+ + FMN C17H19N4O9P + 4 H+ + 2 Salmochelin-S4  (cytosol)
   MetaNetX MNXR104254

23. Salmochelin S4 transport secretion periplasm (SALCHS4tex)
   H+ [periplasm] + Salmochelin-S4 [periplasm] → H+ [cytosol] + Salmochelin-S4 [extracellular space]
   MetaNetX MNXR104261

24. Sulfate transport in via proton symport (periplasm to cytoplasm) (SO4t2pp)
   H+ [periplasm] + Sulfate [periplasm] → H+ [cytosol] + Sulfate [cytosol]
   Genes: k141_66_6
   Rhea 28574, 28575; MetaNetX MNXR104466

25. Sulfate transport via ABC system (periplasm) (SULabcpp), EC 3.6.3.25
   ATP [cytosol] + H2O [cytosol] + Sulfate [periplasm] → ADP [cytosol] + H+ [cytosol] + Phosphate [cytosol] + Sulfate [cytosol]
   Genes: k141_23_493 or k141_44_202
   Rhea 10192, 10193; MetaNetX MNXR104655

26. Thiosulfate transport via ABC system (periplasm) (TSULabcpp), EC 3.6.3.25
   ATP [cytosol] + H2O [cytosol] + Thiosulfate [periplasm] → ADP [cytosol] + H+ [cytosol] + Phosphate [cytosol] + Thiosulfate [cytosol]
   Genes: k141_23_493 or k141_44_202
   Rhea 29871, 29872; MetaNetX MNXR104964

27. Cadmium (Cd+2) ABC transporter (periplasm) (CD2abcpp), EC 3.6.3.3, 3.6.3.46
   ATP [cytosol] + Cadmium [cytosol] + H2O [cytosol] → ADP [cytosol] + Cadmium [periplasm] + H+ [cytosol] + Phosphate [cytosol]
   Genes: k141_23_198 or k141_23_93
   Rhea 12132, 12133; MetaNetX MNXR96495

28. Cadmium (+2) transport in via permease (no H+) (CD2tpp)
   Cadmium [periplasm] → Cadmium [cytosol]
   Genes: k141_37_169
   Rhea 28707, 28708; MetaNetX MNXR96499

29. Cadmium (Cd+2) transport out via proton antiport (periplasm) (CD2t3pp)
   Cadmium [cytosol] + H+ [periplasm] → Cadmium [periplasm] + H+ [cytosol]
   Genes: k141_23_34
   Rhea 28739, 28740; MetaNetX MNXR96497

30. Chloride transport out via proton antiport (2:1) (periplasm) (CLt3_2pp)
   2 Chloride [cytosol] + H+ [periplasm] → 2 Chloride [periplasm] + H+ [cytosol]
   Genes: k141_12_84
   Rhea 29567, 29568; MetaNetX MNXR96796

31. Chloride ion transport in via diffusion (periplasm) (CLtipp)
   Chloride [periplasm] → Chloride [cytosol]
   Genes: k141_12_84

32. Cobalt (Co+2) ABC transporter (periplasm) (COBALT2abcpp)
   ATP [cytosol] + Co2+ [cytosol] + H2O [cytosol] → ADP [cytosol] + Co2+ [periplasm] + H+ [cytosol] + Phosphate [cytosol]
   Genes: k141_12_15 or k141_23_198 or k141_23_93
   Rhea 32779, 32780; MetaNetX MNXR96819

33. Cobalt transport in via permease (no H+) (COBALT2tpp)
   Co2+ [periplasm] → Co2+ [cytosol]
   Genes: k141_37_169 or k141_58_105
   Rhea 28578, 28579; MetaNetX MNXR96821

34. Cobalt (Co+2) transport out via proton antiport (periplasm) (COBALT2t3pp)
   Co2+ [cytosol] + H+ [periplasm] → Co2+ [periplasm] + H+ [cytosol]
   Genes: k141_23_34
   MetaNetX MNXR96820

35. Cobalt II transport via ABC system periplasm I (Cobalt2abcppI)
   ATP [cytosol] + Co2+ [periplasm] + H2O [cytosol] → ADP [cytosol] + Co2+ [cytosol] + H+ [cytosol] + Phosphate [cytosol]
   Genes: k141_12_15 or k141_23_88
   Rhea 32779, 32780; MetaNetX MNXR96862

36. Copper (Cu+2) ABC transporter (periplasm) (CU2abcpp), EC 3.6.3.4
   ATP [cytosol] + Copper [cytosol] + H2O [cytosol] → ADP [cytosol] + Copper [periplasm] + H+ [cytosol] + Phosphate [cytosol]
   Genes: k141_23_198 or k141_23_93
   Rhea 10376, 10377; MetaNetX MNXR96950

37. Copper transport in via permease (no H+) (CU2tpp)
   Copper [periplasm] → Copper [cytosol]
   Genes: k141_37_169
   Rhea 28703, 28704; MetaNetX MNXR96951

38. Potassium ABC transporter (periplasm) (Kabcpp), EC 3.6.3.10, 3.6.3.12
   ATP [cytosol] + H2O [cytosol] + Potassium [periplasm] → ADP [cytosol] + H+ [cytosol] + Potassium [cytosol] + Phosphate [cytosol]
   Genes: (k141_23_197 and k141_23_198) or (k141_23_197 and k141_23_198 and k141_23_199) or (k141_23_197 and k141_23_198 and k141_23_201)
   Rhea 16777, 16778; MetaNetX MNXR100657

39. Potassium transport out via proton antiport (periplasm) (Kt3pp)
   H+ [periplasm] + Potassium [cytosol] → H+ [cytosol] + Potassium [periplasm]
   Genes: k141_23_463 or k141_45_14
   Rhea 29467, 29468; MetaNetX MNXR100939

40. Potassium transport in via proton symport (periplasm) (Kt2pp)
   H+ [periplasm] + Potassium [periplasm] → H+ [cytosol] + Potassium [cytosol]
   Genes: k141_24_137 or k141_25_36 or (k141_24_137 and k141_25_36)
   Rhea 28490, 28491; MetaNetX MNXR100951

41. Manganese (Mn+2) transport out via proton antiport (periplasm) (MN2t3pp)
   H+ [periplasm] + Manganese [cytosol] → H+ [cytosol] + Manganese [periplasm]
   Genes: k141_23_34
   MetaNetX MNXR101669

42. Manganese transport in via permease (no H+) (MN2tpp)
   Manganese [periplasm] → Manganese [cytosol]
   Genes: k141_37_169
   Rhea 28699, 28700; MetaNetX MNXR101670

43. Manganese Mn2 transport via ABC system periplasm (MNabc_1), EC 3.6.3.35
   ATP [cytosol] + H2O [cytosol] + Manganese [periplasm] → ADP [cytosol] + H+ [cytosol] + Manganese [cytosol] + Phosphate [cytosol]
   Genes: k141_24_202 or k141_44_79 or (k141_23_354 and k141_24_142) or (k141_24_142 and k141_24_202)
   Rhea 17365, 17366; MetaNetX MNXR101680

44. Nickle (Ni+2) ABC transporter (periplasm) (NI2abcpp), EC 3.6.3.24
   ATP [cytosol] + H2O [cytosol] + Nickel [cytosol] → ADP [cytosol] + H+ [cytosol] + Nickel [periplasm] + Phosphate [cytosol]
   Genes: k141_23_198 or k141_23_93
   Rhea 15557, 15558; MetaNetX MNXR101955

45. Nickel (+2) transport in via permease (no H+) (NI2tpp)
   Nickel [periplasm] → Nickel [cytosol]
   Genes: k141_58_105
   Rhea 29831, 29832; MetaNetX MNXR101958

46. Nickle (Ni+2) transport out via proton antiport (periplasm) (NI2t3pp)
   H+ [periplasm] + Nickel [cytosol] → H+ [cytosol] + Nickel [periplasm]
   Genes: k141_23_34
   MetaNetX MNXR101956

47. Nickel transport via ABC system (uptake, periplasm) (NI2uabcpp), EC 3.6.3.24
   ATP [cytosol] + H2O [cytosol] + Nickel [periplasm] → ADP [cytosol] + H+ [cytosol] + Nickel [cytosol] + Phosphate [cytosol]
   Genes: k141_12_15 or k141_14_62
   Rhea 15557, 15558; MetaNetX MNXR101959

48. Zinc (Zn+2) ABC transporter, efflux (periplasm) (ZN2abcpp), EC 3.6.3.5
   ATP [cytosol] + H2O [cytosol] + Zinc [cytosol] → ADP [cytosol] + H+ [cytosol] + Phosphate [cytosol] + Zinc [periplasm]
   Genes: k141_23_198 or k141_23_93
   Rhea 20621, 20622; MetaNetX MNXR105277

49. Zinc transport in via permease (no H+) (ZN2tpp)
   Zinc [periplasm] → Zinc [cytosol]
   Genes: k141_37_169
   Rhea 29351, 29352; MetaNetX MNXR105280

50. Zinc (Zn+2) transport out via proton antiport (periplasm) (ZN2t3pp)
   H+ [periplasm] + Zinc [cytosol] → H+ [cytosol] + Zinc [periplasm]
   Genes: k141_23_34
   Rhea 28839, 28840; MetaNetX MNXR105278

51. Zinc (Zn+2) transport via ABC system (periplasm) (ZNabcpp), EC 3.6.3.5
   ATP [cytosol] + H2O [cytosol] + Zinc [periplasm] → ADP [cytosol] + H+ [cytosol] + Phosphate [cytosol] + Zinc [cytosol]
   Genes: k141_24_202 or k141_44_79 or (k141_24_142 and k141_24_202)
   Rhea 29795, 29796; MetaNetX MNXR105281